Cardiolipin Biosynthesis CL(12:0/14:0/i-19:0/24:0) (PW191952)

Organism: Homo sapiens
Category: Metabolic

Description
Cardiolipin (CL) is an important component of the inner mitochondrial membrane where it constitutes about 20% of the total lipid composition. It is essential for the optimal function of numerous enzymes that are involved in mitochondrial energy metabolism (Wikipedia). Cardiolipin biosynthesis occurs mainly in the mitochondria, but there also exists an alternative synthesis route for CDP-diacylglycerol that takes place in the endoplasmic reticulum. This second route may supplement this pathway. All membrane-localized enzymes are coloured dark green in the image. First, dihydroxyacetone phosphate (or glycerone phosphate) from glycolysis is used by the cytosolic enzyme glycerol-3-phosphate dehydrogenase [NAD(+)] to synthesize sn-glycerol 3-phosphate. Second, the mitochondrial outer membrane enzyme glycerol-3-phosphate acyltransferase esterifies an acyl-group to the sn-1 position of sn-glycerol 3-phosphate to form 1-acyl-sn-glycerol 3-phosphate (lysophosphatidic acid or LPA). Third, the enzyme 1-acyl-sn-glycerol-3-phosphate acyltransferase converts LPA into phosphatidic acid (PA or 1,2-diacyl-sn-glycerol 3-phosphate) by esterifying an acyl-group to the sn-2 position of the glycerol backbone. PA is then transferred to the inner mitochondrial membrane to continue cardiolipin synthesis. Fourth, magnesium-dependent phosphatidate cytidylyltransferase catalyzes the conversion of PA into CDP-diacylglycerol. Fifth, CDP-diacylglycerol--glycerol-3-phosphate 3-phosphatidyltransferase synthesizes phosphatidylglycerophosphate (PGP). Sixth, phosphatidylglycerophosphatase and protein-tyrosine phosphatase dephosphorylates PGP to form phosphatidylglycerol (PG). Last, cardiolipin synthase catalyzes the synthesis of cardiolipin by transferring a phosphatidyl group from a second CDP-diacylglycerol to PG. It requires a divalent metal cation cofactor.

References
PMID 16678169, PMID 21173190, PMID 22409430, PMID 18238778, PMID 16460752